Central Metabolism in an organism or community that the file does not name
Subsystem of SRR9220794.asm1 (Gibbons-Lab/2021_microbiome_course_data), a genome-scale metabolic model of an organism or community that the file does not name. It holds 7 reactions and 12 genes.
The model file names no subsystems; reactions are grouped by the subsystem or pathway that their identifiers have in BiGG, VMH, KEGG or MetaCyc, so a group may be only a fragment of its pathway.

reaction | equation | compartment | EC | gene rule | PMID
13PPDH: 1,3-propanediol dehydrogenase | 3-Hydroxypropanal + H+ + Nicotinamide adenine dinucleotide - reduced ⇌ 1,3-Propanediol + Nicotinamide adenine dinucleotide | cytosol | 1.1.1.202 | k141_255_11 | -
G3PD: Glycerol-3-phosphate dehydrogenase (FAD) | Flavin adenine dinucleotide oxidized + Glycerol 3-phosphate ⇌ Dihydroxyacetone phosphate + Flavin adenine dinucleotide reduced | cytosol | 1.1.5.3, 1.1.99.5 | k141_196_83 | -
IBTMr: Isobutyryl-CoA mutase | Butanoyl-CoA ⇌ Isobutyryl-CoA | cytosol | 5.4.99.13 | k141_84_7 | -
INS2D: Inositol 2-dehydrogenase | Myo-Inositol + Nicotinamide adenine dinucleotide → 2-Inosose + H+ + Nicotinamide adenine dinucleotide - reduced | cytosol | 1.1.1.18 | k141_253_73 | -
OCOAT1: 3-oxoacid CoA-transferase (Succinyl-CoA: acetoacetate) | Acetoacetate + Succinyl-CoA ⇌ Acetoacetyl-CoA + Succinate | cytosol | 2.8.3.5 | k141_84_4 or (k141_132_31 and k141_132_32) | -
FRD2rpp: Fumarate reductase / succinate dehydrogenase (irreversible) (periplasmic, membrane potential dissipating) | 2 H+ [periplasm] + Menaquinone 8 [cytosol] + Succinate [cytosol] → Fumarate [cytosol] + 2 H+ [cytosol] + Menaquinol 8 [cytosol] | several | - | k141_128_31 | -
PPDK: Pyruvate,phosphate dikinase. | ATP + Phosphate + Pyruvate → AMP + H+ + Phosphoenolpyruvate + Diphosphate | cytosol | 2.7.9.1 | k141_152_8 or k141_281_14 or k141_287_45 or k141_61_11 | -